# Carbon fixation in photosynthetic organisms - Campylobacter jejuni subsp. doylei 269.97
KEGG pathway cjd00710
Organism: Campylobacter jejuni subsp. doylei 269.97 (Prokaryotes > Bacteria > Campylobacterota > Campylobacter)
Genes are placed on KEGG's reference pathway by orthology. The organism may not use every step.
Class: Metabolism > Energy metabolism

Reductive pentose phosphate cycle (Calvin cycle) (module M00165, partly present)
1) CO2 + D-Ribulose 1,5-bisphosphate => 3-Phospho-D-glycerate. Reaction R00024. No gene is listed for this step.
2) 3-Phospho-D-glycerate => 3-Phospho-D-glyceroyl phosphate. ATP + 3-Phospho-D-glycerate <=> ADP + 3-Phospho-D-glyceroyl phosphate (R01512, EC 2.7.2.3). Catalysed by phosphoglycerate kinase: pgk (JJD26997_1736).
3) 3-Phospho-D-glyceroyl phosphate => D-Glyceraldehyde 3-phosphate. D-Glyceraldehyde 3-phosphate + Orthophosphate + NAD+ <=> 3-Phospho-D-glyceroyl phosphate + NADH + H+ (R01061, EC 1.2.1.12). Catalysed by glyceraldehyde 3-phosphate dehydrogenase (phosphorylating): gapA (JJD26997_1737).
4) D-Glyceraldehyde 3-phosphate <=> Glycerone phosphate (R01015, EC 5.3.1.1). Catalysed by triosephosphate isomerase (TIM): tpiA (JJD26997_1735).
5) D-Glyceraldehyde 3-phosphate + Glycerone phosphate => D-Fructose 1,6-bisphosphate. D-Fructose 1,6-bisphosphate <=> Glycerone phosphate + D-Glyceraldehyde 3-phosphate (R01068, EC 4.1.2.13). Catalysed by fructose-bisphosphate aldolase, class II: fbaA (JJD26997_1072).
6) D-Fructose 1,6-bisphosphate => D-Fructose 6-phosphate. D-Fructose 1,6-bisphosphate + H2O <=> D-Fructose 6-phosphate + Orthophosphate (R00762, EC 3.1.3.11). Catalysed by fructose-1,6-bisphosphatase I: fbp (JJD26997_0990).
7) D-Fructose 6-phosphate + D-Glyceraldehyde 3-phosphate <=> D-Erythrose 4-phosphate + D-Xylulose 5-phosphate (R01067, EC 2.2.1.1). Catalysed by transketolase: tkt (JJD26997_2005).
8) D-Erythrose 4-phosphate + Glycerone phosphate => Sedoheptulose 1,7-bisphosphate. Sedoheptulose 1,7-bisphosphate <=> Glycerone phosphate + D-Erythrose 4-phosphate (R01829, EC 4.1.2.13). Catalysed by fructose-bisphosphate aldolase, class II: fbaA.
9) From the product of step 7: D-Erythrose 4-phosphate + D-Fructose 6-phosphate => Sedoheptulose 7-phosphate + D-Glyceraldehyde 3-phosphate. Sedoheptulose 7-phosphate + D-Glyceraldehyde 3-phosphate <=> D-Erythrose 4-phosphate + D-Fructose 6-phosphate (R08575, EC 2.2.1.2). Catalysed by transaldolase: tal (JJD26997_1690).
10) From the product of step 8: Sedoheptulose 1,7-bisphosphate => Sedoheptulose 7-phosphate. Reaction R01845. No gene is listed for this step.
11) Sedoheptulose 7-phosphate + D-Glyceraldehyde 3-phosphate <=> D-Ribose 5-phosphate + D-Xylulose 5-phosphate (R01641, EC 2.2.1.1). Catalysed by transketolase: tkt.
12) D-Ribose 5-phosphate <=> D-Ribulose 5-phosphate (R01056, EC 5.3.1.6). Catalysed by ribose 5-phosphate isomerase B: rpiB (JJD26997_0889).
13) From the product of step 11: D-Xylulose 5-phosphate => D-Ribulose 5-phosphate. D-Ribulose 5-phosphate <=> D-Xylulose 5-phosphate (R01529, EC 5.1.3.1). Catalysed by ribulose-phosphate 3-epimerase: rpe (JJD26997_1488).
14) D-Ribulose 5-phosphate => D-Ribulose 1,5-bisphosphate. Reaction R01523. No gene is listed for this step.

Further reactions
- Oxaloacetate => (S)-Malate. (S)-Malate + NAD+ <=> Oxaloacetate + NADH + H+ (R00342, EC 1.1.1.37). Catalysed by malate dehydrogenase: mdh (JJD26997_1398).
- Oxaloacetate => Phosphoenolpyruvate. ATP + Oxaloacetate <=> ADP + Phosphoenolpyruvate + CO2 (R00341, EC 4.1.1.49). Catalysed by phosphoenolpyruvate carboxykinase (ATP): pckA (JJD26997_0882).
- (S)-Malate <=> Pyruvate + CO2. (S)-Malate + NADP+ <=> Pyruvate + CO2 + NADPH + H+ (R00216, EC 1.1.1.40). Catalysed by malate dehydrogenase (oxaloacetate-decarboxylating)(NADP+): JJD26997_0435.
